Methylglyoxal Metabolism in Collinsella stercoris DSM 13279
Subsystem of EMBL GEMs Collinsella stercoris DSM 13279, a genome-scale metabolic model of Collinsella stercoris DSM 13279. It holds 4 reactions and 3 genes.
The model file names no subsystems; reactions are grouped by the subsystem or pathway that their identifiers have in BiGG, VMH, KEGG or MetaCyc, so a group may be only a fragment of its pathway.

reaction | equation | compartment | EC | gene rule | PMID
Lacaldehyde reductase (R-propane-1,2-diol forming) | H+ + D-Lactaldehyde + NADH <=> (R)-Propane-1,2-diol + NAD+ | cytosol | 1.1.1.77 | fucO [WP_006721971_1] | -
Methylglyoxal synthase | Dihydroxyacetone phosphate => Methylglyoxal + Phosphate | cytosol | 4.2.3.3 | none (spontaneous) | -
Lactoylglutathione lyase | Reduced glutathione + Methylglyoxal => (R)-S-Lactoylglutathione | cytosol | 4.4.1.5 | WP_040361490.1 | -
Hydroxyacylglutathione hydrolase | H2O + (R)-S-Lactoylglutathione => Reduced glutathione + H+ + D-Lactate | cytosol | 3.1.2.6 | WP_006720993.1 | -

Genes: WP_006720993.1, fucO, WP_040361490.1